One subsystem of S37_minglc_871_04-11-2021 (andreas-wagner-uzh/community-assembly-2022), a genome-scale metabolic model of an organism or community that the file does not name: 10 reactions.
The model file names no subsystems; reactions are grouped by the subsystem or pathway that their identifiers have in BiGG, VMH, KEGG or MetaCyc, so a group may be only a fragment of its pathway.

reaction | equation | compartment | EC | gene rule | PMID
LacR | lac-L ⇌ lac-D | cytosol | - | - | -
rxn00749 | H2O + Acetaldehyde + Pyrroloquinoline-quinone ⇌ Acetate + PQQH2 | cytosol | - | - | -
Acetate:CoA ligase (AMP-forming) | ATP + Acetate ⇌ PPi + Acetyl adenylate | cytosol | - | - | -
Pyrophosphate:acetate phosphotransferase | PPi + Acetate ⇌ Phosphate + actp | cytosol | - | - | -
Acetyl-CoA:propanoate CoA-transferase | Acetyl-CoA + ppa ⇌ Acetate + Propionyl-CoA | cytosol | - | - | -
2-Hydroxyethylenedicarboxylate hydro-lyase | enol-Oxaloacetate ⇌ H2O + 2-Butynedioic acid | cytosol | - | - | -
ATP:pyruvate,orthophosphate phosphotransferase | ATP + Phosphate + Pyruvate → PPi + AMP + Phosphoenolpyruvate | cytosol | - | - | -
(S)-Lactate:oxaloacetate oxidoreductase | Oxaloacetate + lac-L ⇌ Pyruvate + L-Malate | cytosol | - | - | -
Glyoxylate:oxygen oxidoreductase | O2 + CoA + Pyruvate ⇌ CO2 + Acetyl-CoA + H2O2 | cytosol | - | - | -
(S)-Malate:(acceptor) oxidoreductase | FAD + L-Malate ⇌ Oxaloacetate + fadh2 | cytosol | - | - | -

Subsystem: Pyruvate metabolism